aliphatic glucosinolate biosynthesis, side chain elongation cycle in an organism or community that the file does not name
Subsystem of MAG9 (Sahak212/metabolic_models), a genome-scale metabolic model of an organism or community that the file does not name. It holds 3 reactions and 1 gene.

1. (2R,3S)-3-methylmalate:NAD+ oxidoreductase (rxn00735_c0), EC 1.1.1.85
   NAD + D-erythro-3-Methylmalate -> CO2 + NADH + 2-Oxobutyrate  (cytosol)
   Genes: contig_422_pilon_pilon_134615_135616

2. 3-Isopropylmalate:NAD+ oxidoreductase (rxn03062_c0), EC 1.1.1.85
   NAD + 3-Isopropylmalate <-> H+ + NADH + 2-isopropyl-3-oxosuccinate  (cytosol)
   Genes: contig_422_pilon_pilon_134615_135616

3. 3-isopropylmalate dehydrogenase (rxn11245_c0), EC 1.1.1.85
   NAD + 3-Isopropylmalate -> CO2 + NADH + 4MOP  (cytosol)
   Genes: contig_422_pilon_pilon_134615_135616